A KEGG organism pathway
Organism: Halomonas sp. RT37
Genes are placed on KEGG's reference pathway by orthology. The organism may not use every step.
Only part of this genome's gene assignments is listed here.

Reaction sequence 1
Step 1: Oxaloacetate + Acetyl-CoA <=> Citrate. Citrate + CoA <=> Acetyl-CoA + H2O + Oxaloacetate (R00351, EC 2.3.3.5). Catalysed by 2-methylcitrate synthase: prpC (NFG58_14880).
Step 2: Citrate => Isocitrate. Citrate <=> cis-Aconitate + H2O (R01325, EC 4.2.1.3). Catalysed by aconitate hydratase 2 / 2-methylisocitrate dehydratase: acnB (NFG58_09030). Then: Isocitrate <=> cis-Aconitate + H2O (R01900, EC 4.2.1.3). Catalysed by aconitate hydratase 2 / 2-methylisocitrate dehydratase: acnB. Alternatively: Citrate <=> Isocitrate (R01324, EC 4.2.1.3). Catalysed by aconitate hydratase 2 / 2-methylisocitrate dehydratase: acnB.
Step 3: Isocitrate => 2-Oxoglutarate. Isocitrate + NADP+ <=> Oxalosuccinate + NADPH + H+ (R01899, EC 1.1.1.42). Catalysed by isocitrate dehydrogenase: icd (NFG58_14425). Then: Oxalosuccinate <=> 2-Oxoglutarate + CO2 (R00268, EC 1.1.1.42). Catalysed by isocitrate dehydrogenase: icd. Alternatively: Isocitrate + NADP+ <=> 2-Oxoglutarate + CO2 + NADPH + H+ (R00267, EC 1.1.1.42). Catalysed by isocitrate dehydrogenase: icd.

Reaction sequence 2 (genes listed for only part of it)
Step 1: Glycine + Lipoylprotein => [Protein]-S8-aminomethyldihydrolipoyllysine + CO2. Reaction R03425.
Step 2: [Protein]-S8-aminomethyldihydrolipoyllysine + Tetrahydrofolate <=> Dihydrolipoylprotein + 5,10-Methylenetetrahydrofolate + Ammonia (R04125, EC 2.1.2.10). Catalysed by glycine cleavage system T protein (aminomethyltransferase): gcvT (NFG58_09545).
Step 3: Dihydrolipoylprotein => Lipoylprotein. Dihydrolipoylprotein + NAD+ <=> Lipoylprotein + NADH + H+ (R03815, EC 1.8.1.4). Catalysed by dihydrolipoyl dehydrogenase: lpdA (NFG58_14640).
Step 4: From the substrate of step 2: Glycine + Tetrahydrofolate => Ammonia + 5,10-Methylenetetrahydrofolate. Glycine + Tetrahydrofolate + NAD+ <=> 5,10-Methylenetetrahydrofolate + Ammonia + CO2 + NADH + H+ (R01221, EC 1.4.1.27). Catalysed by dihydrolipoyl dehydrogenase: lpdA; glycine cleavage system T protein (aminomethyltransferase): gcvT.

Further reactions
* Acetyl-CoA => Malonyl-CoA. ATP + Acetyl-CoA + HCO3- <=> ADP + Orthophosphate + Malonyl-CoA (R00742, EC 6.4.1.2). Catalysed by acetyl-CoA carboxylase, biotin carboxylase subunit: accC (NFG58_12485); acetyl-CoA carboxylase carboxyl transferase subunit beta: accD (NFG58_12035).
* 3-Hydroxypropionyl-CoA => Propenoyl-CoA. 3-Hydroxypropionyl-CoA <=> Propenoyl-CoA + H2O (R03045, EC 4.2.1.17). Catalysed by 3-hydroxyacyl-CoA dehydrogenase / enoyl-CoA hydratase / 3-hydroxybutyryl-CoA epimerase / enoyl-CoA isomerase: fadB (NFG58_14760).
* Crotonoyl-CoA <=> (S)-3-Hydroxybutanoyl-CoA. (S)-3-Hydroxybutanoyl-CoA <=> Crotonoyl-CoA + H2O (R03026, EC 4.2.1.17). Catalysed by 3-hydroxyacyl-CoA dehydrogenase / enoyl-CoA hydratase / 3-hydroxybutyryl-CoA epimerase / enoyl-CoA isomerase: fadB.
* (S)-3-Hydroxybutanoyl-CoA <=> Acetoacetyl-CoA. (S)-3-Hydroxybutanoyl-CoA + NAD+ <=> Acetoacetyl-CoA + NADH + H+ (R01975, EC 1.1.1.35). Catalysed by 3-hydroxyacyl-CoA dehydrogenase / enoyl-CoA hydratase / 3-hydroxybutyryl-CoA epimerase / enoyl-CoA isomerase: fadB.
* Phosphoenolpyruvate => Oxaloacetate. Orthophosphate + Oxaloacetate <=> H2O + Phosphoenolpyruvate + CO2 (R00345, EC 4.1.1.31). Catalysed by phosphoenolpyruvate carboxylase: ppc (NFG58_08065).
* Succinate <=> Succinyl-CoA. ATP + Succinate + CoA <=> ADP + Orthophosphate + Succinyl-CoA (R00405, EC 6.2.1.5). Catalysed by succinyl-CoA synthetase alpha subunit: sucD (NFG58_14630); succinyl-CoA synthetase beta subunit: sucC (NFG58_14635).
* D-Ribose 5-phosphate <=> D-Ribulose 5-phosphate (R01056, EC 5.3.1.6). Catalysed by ribose 5-phosphate isomerase A: rpiA (NFG58_00140).
* Phosphoenolpyruvate => Pyruvate. ATP + Pyruvate <=> ADP + Phosphoenolpyruvate (R00200, EC 2.7.1.40). Catalysed by pyruvate kinase: pyk (NFG58_16285).
* Hydrogen peroxide => Oxygen. 2 Hydrogen peroxide <=> Oxygen + 2 H2O (R00009, EC 1.11.1.6). Catalysed by catalase: katE (NFG58_18580).
* 10-Formyltetrahydrofolate => 5,10-Methenyltetrahydrofolate. 5,10-Methenyltetrahydrofolate + H2O <=> 10-Formyltetrahydrofolate + H+ (R01655, EC 3.5.4.9). Catalysed by methylenetetrahydrofolate dehydrogenase (NADP+) / methenyltetrahydrofolate cyclohydrolase: folD (NFG58_10525).
* 5,10-Methenyltetrahydrofolate => 5,10-Methylenetetrahydrofolate. 5,10-Methylenetetrahydrofolate + NADP+ <=> 5,10-Methenyltetrahydrofolate + NADPH (R01220, EC 1.5.1.5). Catalysed by methylenetetrahydrofolate dehydrogenase (NADP+) / methenyltetrahydrofolate cyclohydrolase: folD.
* 6-Phospho-D-gluconate => 2-Dehydro-3-deoxy-6-phospho-D-gluconate. 6-Phospho-D-gluconate <=> 2-Dehydro-3-deoxy-6-phospho-D-gluconate + H2O (R02036, EC 4.2.1.12). Catalysed by phosphogluconate dehydratase: edd (NFG58_04215).
* O-Phospho-L-serine => L-Serine. O-Phospho-L-serine + H2O <=> L-Serine + Orthophosphate (R00582, EC 3.1.3.3). Catalysed by phosphoserine phosphatase: serB (NFG58_04890).
* 2-Methylcitrate => 2-Methyl-trans-aconitate. 2-Methylcitrate <=> 2-Methyl-trans-aconitate + H2O (R11263, EC 4.2.1.117). Catalysed by 2-methylcitrate dehydratase (2-methyl-trans-aconitate forming): acnD (NFG58_14875).
* (Z)-But-2-ene-1,2,3-tricarboxylate <=> (2S,3R)-3-Hydroxybutane-1,2,3-tricarboxylate. (2S,3R)-3-Hydroxybutane-1,2,3-tricarboxylate <=> (Z)-But-2-ene-1,2,3-tricarboxylate + H2O (R04425, EC 4.2.1.99). Catalysed by aconitate hydratase 2 / 2-methylisocitrate dehydratase: acnB.
* Pyruvate => Acetyl-CoA. Pyruvate + CoA + NAD+ <=> Acetyl-CoA + CO2 + NADH + H+ (R00209, EC 1.2.1.104). Catalysed by pyruvate dehydrogenase E1 component: aceE (NFG58_16820); dihydrolipoyl dehydrogenase: lpdA.
* 2-Oxoglutarate => Succinyl-CoA. 2-Oxoglutarate + CoA + NAD+ <=> Succinyl-CoA + CO2 + NADH + H+ (R08549, EC 1.2.1.105). Catalysed by dihydrolipoyl dehydrogenase: lpdA; 2-oxoglutarate dehydrogenase E2 component (dihydrolipoamide succinyltransferase): odhB (NFG58_14645).

Other genes on the map
* prpB (NFG58_14885): methylisocitrate lyase [K03417; EC 4.1.3.30]

Name of this pathway: Carbon metabolism - Halomonas sp. RT37
KEGG pathway hart01200
Class: Pathway map

Carbon metabolism is the most basic aspect of life. This map presents an overall view of central carbon metabolism, where the number of carbons is shown for each compound denoted by a circle, excluding a cofactor (CoA, CoM, THF, or THMPT) that is replaced by an asterisk. The map contains carbon utilization pathways of glycolysis (map00010), pentose phosphate pathway (map00030), and citrate cycle (map00020), and six known carbon fixation pathways (map00710 and map00720) as well as some pathways of methane metabolism (map00680). The six carbon fixation pathways are: (1) reductive pentose phosphate cycle (Calvin cycle) in plants and cyanobacteria that perform oxygenic photosynthesis, (2) reductive citrate cycle in photosynthetic green sulfur bacteria and some chemolithoautotrophs, (3) 3-hydroxypropionate bi-cycle in photosynthetic green nonsulfur bacteria, two variants of 4-hydroxybutyrate pathways in Crenarchaeota called (4) hydroxypropionate-hydroxybutyrate cycle and (5) dicarboxylate-hydroxybutyrate cycle, and (6) reductive acetyl-CoA pathway in methanogenic bacteria.

Modules complete in this genome
* Citrate cycle, first carbon oxidation, oxaloacetate => 2-oxoglutarate (M00010)
* Citrate cycle, second carbon oxidation, 2-oxoglutarate => oxaloacetate (M00011)
* Glyoxylate cycle (M00012)
* Pentose phosphate pathway, non-oxidative phase, fructose-6P => ribose-5P (M00007)
